Histidine metabolism in Escherichia coli (genome 562.50214)
Subsystem of BiGGr 562_50214, a genome-scale metabolic model of Escherichia coli (genome 562.50214). It holds 8 reactions and 9 genes.
The model file names no subsystems; reactions are grouped by the subsystem or pathway that their identifiers have in BiGG, VMH, KEGG or MetaCyc, so a group may be only a fragment of its pathway.

1. histidinol dehydrogenase, EC 1.1.1.23
   water + L-histidinol(1+) + 2 NAD(1-) => 3 hydron + L-histidine zwitterion + 2 NADH(2-)  (cytosol)
   Genes: JFBCMFDJ_02533

2. phosphoribosylpyrophosphate synthetase, EC 2.7.6.1
   ATP(4-) + D-ribofuranose 5-phosphate(2-) <=> adenosine 5'-monophosphate(2-) + hydron + 5-O-phosphonato-alpha-D-ribofuranosyl diphosphate(5-)  (cytosol)
   Genes: JFBCMFDJ_03488

3. ATP phosphoribosyltransferase, EC 2.4.2.17
   ATP(4-) + 5-O-phosphonato-alpha-D-ribofuranosyl diphosphate(5-) => diphosphate(3-) + 1-(5-phospho-beta-D-ribosyl)-ATP(6-)  (cytosol)
   Genes: JFBCMFDJ_02534

4. phosphoribosyl-ATP pyrophosphatase, EC 3.6.1.31
   water + 1-(5-phospho-beta-D-ribosyl)-ATP(6-) => hydron + diphosphate(3-) + 1-(5-phosphonato-beta-D-ribosyl)-5'-AMP(4-)  (cytosol)
   Genes: JFBCMFDJ_02527

5. 1-(5-phosphoribosyl)-5-[(5-phosphoribosylamino)methylideneamino)imidazole-4-carboxamide isomerase, EC 5.3.1.16
   1-(5-phospho-beta-D-ribosyl)-5-[(5-phospho-beta-D-ribosylamino)methylideneamino]imidazole-4-carboxamide(4-) <=> 5-[(5-phospho-1-deoxy-D-ribulos-1-ylimino)methylamino]-1-(5-phospho-beta-D-ribosyl)imidazole-4-carboxamide(4-)  (cytosol)
   Genes: JFBCMFDJ_02529

6. Imidazole-glycerol-3-phosphate synthase, EC 2.4.2.-, 4.1.3.-, 4.3.2.
   L-glutamine + 5-[(5-phospho-1-deoxy-D-ribulos-1-ylimino)methylamino]-1-(5-phospho-beta-D-ribosyl)imidazole-4-carboxamide(4-) => 5-amino-1-(5-phospho-D-ribosyl)imidazole-4-carboxamide(2-) + D-erythro-1-(imidazol-4-yl)glycerol 3-phosphate(2-) + L-glutamate(1-) + hydron  (cytosol)
   Genes: JFBCMFDJ_02530 and JFBCMFDJ_02528

7. imidazoleglycerol-phosphate dehydratase, EC 4.2.1.19
   D-erythro-1-(imidazol-4-yl)glycerol 3-phosphate(2-) => water + 3-(imidazol-4-yl)-2-oxopropyl phosphate(2-)  (cytosol)
   Genes: JFBCMFDJ_02531

8. histidinol-phosphate transaminase, EC 2.6.1.9
   L-glutamate(1-) + 3-(imidazol-4-yl)-2-oxopropyl phosphate(2-) => 2-oxoglutarate(2-) + L-histidinol phosphate(1-)  (cytosol)
   Genes: JFBCMFDJ_02532